Caulobacter_crescentus_CB15_SEED_model (yw595/SEED): Glycerol and Glycerol-3-phosphate Uptake and Utilization
Organism: Caulobacter vibrioides CB15
5 reactions and 5 genes.

reaction | equation | compartment | EC | gene rule | PMID
rxn00615: ATP:glycerol 3-phosphotransferase | ATP + Glycerol <-> ADP + Glycerol-3-phosphate | cytosol | 2.7.1.30 | peg.1217 | -
rxn01073: sn-Glycero-3-phosphoethanolamine glycerophosphohydrolase | H2O + Glycerophosphoethanolamine <-> Glycerol-3-phosphate + Aminoethanol | cytosol | 3.1.4.46 | (peg.2140) or (peg.3146) or (peg.3246) | -
rxn00612: sn-Glycerol-3-phosphate:NADP+ 2-oxidoreductase | NADP + Glycerol-3-phosphate <-> NADPH + H+ + Glycerone-phosphate | cytosol | 1.1.1.94 | peg.69 | -
rxn00611: sn-Glycerol-3-phosphate:NAD+ 2-oxidoreductase | NAD + Glycerol-3-phosphate <-> NADH + H+ + Glycerone-phosphate | cytosol | 1.1.1.8 | peg.69 | -
rxn00758: sn-Glycero-3-phosphocholine glycerophosphohydrolase | H2O + Glycerophosphocholine <-> Glycerol-3-phosphate + Choline | cytosol | 3.1.4.46 | (peg.2140) or (peg.3146) or (peg.3246) | -

Genes: peg.1217, peg.2140, peg.3146, peg.3246, peg.69